Citrate cycle (TCA cycle) in Bacillus tusciae (strain DSM 2912 / NBRC 15312 / T2)
Subsystem of Path2Models BMID000000140889, a genome-scale metabolic model of Bacillus tusciae (strain DSM 2912 / NBRC 15312 / T2). It holds 26 reactions and 37 genes.
The model assigns no subsystems; reactions are grouped by the KEGG pathway of their KEGG reaction, so a group may be only a fragment of its pathway. Arrows are two-way because the pipeline did not curate directions.

1. oxalosuccinate carboxy-lyase (2-oxoglutarate-forming) (MNXR5404_i), EC 1.1.1.41, 1.1.1.42, 4.1.1.-
   H(+) + oxalatosuccinate(3-) <=> CO(2) + 2-oxoglutarate  (intracellular)
   Genes: Btus_2429

2. 2-oxoglutarate:ferredoxin oxidoreductase (decarboxylating) (MNXR3972_i), EC 1.2.7.3
   2 H(+) + CO(2) + 2 reduced ferredoxin + succinyl-CoA(5-) <=> CoA + 2 oxidized ferredoxin + 2-oxoglutarate  (intracellular)
   Genes: Btus_0491 or Btus_0492 or Btus_0313 or Btus_1381 or Btus_1382

3. R00621 (MNXR59171_i), EC 1.2.4.2
   2 H(+) + 2-oxoglutarate + Thiamine diphosphate <=> CO(2) + 3-Carboxy-1-hydroxypropyl-ThPP  (intracellular)
   Genes: Btus_1382 or Btus_0313 or Btus_0491 or Btus_0492 or Btus_1381

4. R03316 (MNXR59473_i), EC 1.2.4.2
   [Dihydrolipoyllysine-residue succinyltransferase] S-succinyldihydrolipoyllysine + Thiamine diphosphate <=> 3-Carboxy-1-hydroxypropyl-ThPP + Enzyme N6-(lipoyl)lysine  (intracellular)
   Genes: Btus_1382 or Btus_0313 or Btus_0491 or Btus_0492 or Btus_1381

5. R03270 (MNXR59470_i), EC 1.2.4.1
   H(+) + [Dihydrolipoyllysine-residue acetyltransferase] S-acetyldihydrolipoyllysine + Thiamine diphosphate <=> 2-Hydroxyethyl-ThPP + Enzyme N6-(lipoyl)lysine  (intracellular)
   Genes: Btus_0310 or Btus_0311 or Btus_0615 or Btus_0616 or Btus_1583 or Btus_1584 or Btus_2388 or Btus_2389 or Btus_0312 or Btus_0313 or Btus_0617 or Btus_2387

6. pyruvate:thiamin diphosphate acetaldehydetransferase (decarboxylating) (MNXR59103_i), EC 1.2.4.1, 2.2.1.6, 4.1.1.1
   H(+) + H(+) + pyruvate + Thiamine diphosphate <=> CO(2) + 2-Hydroxyethyl-ThPP  (intracellular)
   Genes: Btus_0310 or Btus_0311 or Btus_0615 or Btus_0616 or Btus_1583 or Btus_1584 or Btus_2388 or Btus_2389 or Btus_0283 or Btus_0945 or Btus_0946 or Btus_2445 or Btus_0312 or Btus_0313 or Btus_0617 or Btus_2387

7. ATP:oxaloacetate carboxy-lyase (transphosphorylating;phosphoenolpyruvate-forming) (MNXR4383_i), EC 4.1.1.49
   CO(2) + ADP + phosphoenolpyruvate <=> ATP + oxaloacetate  (intracellular)
   Genes: Btus_2447

8. acetyl-CoA:oxaloacetate C-acetyltransferase (thioester-hydrolysing) (MNXR1298_i), EC 2.3.3.1, 2.3.3.3, 4.1.3.7
   H2O + acetyl-CoA(4-) + oxaloacetate <=> H(+) + CoA + citrate  (intracellular)
   Genes: Btus_2368 or Btus_2400

9. citrate hydro-lyase (cis-aconitate-forming) (MNXR443_i), EC 4.2.1.3, 4.2.1.4
   H2O + cis-aconitate(3-) <=> citrate  (intracellular)
   Genes: Btus_2539

10. acetyl-CoA:oxaloacetate C-acetyltransferase [(pro-S)-carboxymethyl-forming, ADP-phosphorylating] (MNXR389_i), EC 2.3.3.8, 4.1.3.6
   CoA + citrate + ATP <=> acetyl-CoA(4-) + oxaloacetate + ADP + phosphate  (intracellular)
   Genes: Btus_2368 or Btus_2400

11. acetyl-CoA:enzyme N6-(dihydrolipoyl)lysine S-acetyltransferase (MNXR15075_i), EC 2.3.1.12
   dihydrolipoylprotein + acetyl-CoA(4-) <=> CoA + [Dihydrolipoyllysine-residue acetyltransferase] S-acetyldihydrolipoyllysine  (intracellular)
   Genes: Btus_0312 or Btus_0617 or Btus_2387 or Btus_0310 or Btus_0311 or Btus_0313 or Btus_0615 or Btus_0616 or Btus_1583 or Btus_1584 or Btus_2388 or Btus_2389

12. pyruvate:ferredoxin 2-oxidoreductase (CoA-acetylating) (MNXR56605_i), EC 1.2.7.-, 1.2.7.1
   H(+) + CO(2) + reduced ferredoxin + acetyl-CoA(4-) <=> CoA + oxidized ferredoxin + pyruvate  (intracellular)
   Genes: Btus_0310 or Btus_0311 or Btus_0312 or Btus_0313 or Btus_0615 or Btus_0616 or Btus_0617 or Btus_1583 or Btus_1584 or Btus_2387 or Btus_2388 or Btus_2389

13. Pyruvate:carbon-dioxide ligase (ADP-forming) (MNXR4112_i), EC 6.4.1.1
   pyruvate + ATP + bicarbonate <=> H(+) + oxaloacetate + ADP + phosphate  (intracellular)
   Genes: Btus_1887

14. (S)-malate:NAD+ oxidoreductase (MNXR3464_i), EC 1.1.1.299, 1.1.1.37, 1.1.1.38
   H(+) + NADH(2-) + oxaloacetate <=> NAD(+) + (S)-malate  (intracellular)
   Genes: Btus_2428

15. (S)-malate hydro-lyase (fumarate-forming) (MNXR2338_i), EC 4.2.1.2
   H2O + fumarate(2-) <=> (S)-malate  (intracellular)
   Genes: Btus_0510 or Btus_2615

16. enzyme N6-(dihydrolipoyl)lysine:NAD+ oxidoreductase (MNXR60456_i), EC 1.8.1.4
   H(+) + NADH(2-) + Enzyme N6-(lipoyl)lysine <=> dihydrolipoylprotein + NAD(+)  (intracellular)
   Genes: Btus_0313 or Btus_0491 or Btus_0492 or Btus_1381 or Btus_1382 or Btus_1309 or Btus_1310 or Btus_1311 or Btus_0310 or Btus_0311 or Btus_0312 or Btus_0615 or Btus_0616 or Btus_0617 or Btus_1583 or Btus_1584 or Btus_2387 or Btus_2388 or Btus_2389

17. succinyl-CoA:enzyme N6-(dihydrolipoyl)lysine S-succinyltransferase (MNXR15076_i), EC 2.3.1.61
   dihydrolipoylprotein + succinyl-CoA(5-) <=> CoA + [Dihydrolipoyllysine-residue succinyltransferase] S-succinyldihydrolipoyllysine  (intracellular)
   Genes: Btus_1381 or Btus_0313 or Btus_0491 or Btus_0492 or Btus_1382

18. Isocitrate:NAD+ oxidoreductase (decarboxylating) (MNXR31728_i), EC 1.1.1.286, 1.1.1.41
   NAD(+) + isocitrate(3-) <=> NADH(2-) + CO(2) + 2-oxoglutarate  (intracellular)
   Genes: Btus_2429

19. GTP:oxaloacetate carboxy-lyase (adding GTP;phosphoenolpyruvate-forming) (MNXR55831_i), EC 4.1.1.32
   H(+) + oxaloacetate + GTP <=> CO(2) + GDP(2-) + phosphoenolpyruvate  (intracellular)
   Genes: Btus_2447

20. ITP:oxaloacetate carboxy-lyase (adding ITP; phosphoenolpyruvate-forming) (MNXR57656_i), EC 4.1.1.32, 4.1.1.49
   H(+) + CO(2) + phosphoenolpyruvate + IDP <=> ITP(3-) + oxaloacetate  (intracellular)
   Genes: Btus_2447

21. Succinate:CoA ligase (IDP-forming) (MNXR59181_i), EC 6.2.1.4
   H(+) + phosphate + IDP + succinyl-CoA(5-) <=> CoA + succinate(2-) + ITP(3-)  (intracellular)
   Genes: Btus_1482 or Btus_1483

22. Succinate:CoA ligase (ADP-forming) (MNXR4958_i), EC 6.2.1.4, 6.2.1.5
   ADP + phosphate + succinyl-CoA(5-) <=> CoA + succinate(2-) + ATP  (intracellular)
   Genes: Btus_1482 or Btus_1483

23. Succinate:CoA ligase (GDP-forming) (MNXR55927_i), EC 6.2.1.4
   H(+) + CoA + succinate(2-) + GTP <=> GDP(2-) + phosphate + succinyl-CoA(5-)  (intracellular)
   Genes: Btus_1482 or Btus_1483

24. Succinate:ubiquinone oxidoreductase (MNXR35686_i), EC 1.3.5.1
   succinate(2-) + Ubiquinone <=> Ubiquinol + fumarate(2-)  (intracellular)
   Genes: Btus_0635 or Btus_0636 or Btus_0637

25. Isocitrate:NADP+ oxidoreductase (MNXR35657_i), EC 1.1.1.42
   H(+) + oxalatosuccinate(3-) + NADPH <=> NADP(+) + isocitrate(3-)  (intracellular)
   Genes: Btus_2429

26. isocitrate hydro-lyase (cis-aconitate-forming) (MNXR30609_i), EC 4.2.1.3
   H2O + cis-aconitate(3-) <=> isocitrate(3-)  (intracellular)
   Genes: Btus_2539